1124 (emmaatlls/git_repository_emma), a genome-scale metabolic model of an organism or community that the file does not name: subsystems with one or two reactions
The model file names no subsystems; reactions are grouped by the subsystem or pathway that their identifiers have in BiGG, VMH, KEGG or MetaCyc, so a group may be only a fragment of its pathway.

- (R)-Propane-1,2-diol → H2O + Propanal in the cytosol. R Propane 1 2 diol dehydratase, no gene assigned.
Subsystem: 1 2 Propanediol Catabolism

- H+ + L-Lactaldehyde + Nicotinamide adenine dinucleotide phosphate - reduced ⇌ 1,3-Propanediol + Nicotinamide adenine dinucleotide phosphate in the cytosol. 1,3-propanediol dehydrogenase, encoded by NDLJNA_02493.
Subsystem: Alternate Carbon

- 5-Amino-2-oxopentanoate ⇌ 1-Pyrroline-2-carboxylate + H2O + H+ in the cytosol. 1 Pyrroline 2 carboxylate cyclation, spontaneous (no gene).
Subsystem: Alternate Carbon and Nitrogen source, Dipeptide Metabolism

- 2-Dehydropantoate ⇌ 3-Methyl-2-oxobutanoate + Formaldehyde in the cytosol. 2-dehydropantoate formaldehyde-lyase (3-methyl-2-oxobutanoate-forming) (EC 2.1.2.11, 4.1.2.12), encoded by NDLJNA_03639.
- Beta-Alanine + ATP + (R)-Pantoate → AMP + H+ + (R)-Pantothenate + Diphosphate in the cytosol. Pantoate---beta-alanine ligase (EC 6.3.2.1), encoded by NDLJNA_02421.
Subsystem: Pantothenate and CoA biosynthesis

- 2-Oxoglutarate + H+ + Isochorismate ⇌ 2-Succinyl-6-hydroxy-2,4-cyclohexadiene-1-carboxylate + CO2 + Pyruvate in the cytosol. 2 succinyl 6 hydroxy 2 4 cyclohexadiene 1 carboxylate synthase (EC 2.2.1.9, 2.5.1.64, 4.1.1.71, 4.1.3.-, 4.2.99.20), encoded by NDLJNA_04465.
Subsystem: Ubiquinone and other terpenoid-quinone biosynthesis

- (R)-3-Hydroxytetradecanoyl-[acyl-carrier protein] + Coenzyme A ⇌ Acyl carrier protein + (R)-3-hydroxytetradecanoyl-coa in the cytosol. 3 Hydroxyacyl ACPCoA Transacylase, no gene assigned.
- 3 Hydroxytetradecanoic acid + ATP + Coenzyme A → (R)-3-hydroxytetradecanoyl-coa + AMP + Diphosphate in the cytosol. R 3 Hydroxyacid Acyl CoA Synthetase  C140, no gene assigned.
Subsystem: PHAs Metabolism

- Coenzyme A + 3-Oxoadipyl-CoA → Acetyl-CoA + Succinyl-CoA in the cytosol. 3-oxoadipyl-CoA thiolase (EC 2.3.1.16, 2.3.1.174), no gene assigned.
Subsystem: Benzoate degradation

- 4-Aminobutanal + H2O + Nicotinamide adenine dinucleotide phosphate ⇌ 4-Aminobutanoate + 2 H+ + Nicotinamide adenine dinucleotide phosphate - reduced in the cytosol. 4-Aminobutyraldehyde:NAD+ oxidoreductase (EC 1.2.1.3), encoded by NDLJNA_01644 or NDLJNA_04639.
Subsystem: Urea cycle and metabolism of amino groups

- 4-Hydroxyphenylacetaldehyde + H2O + Nicotinamide adenine dinucleotide ⇌ 4-Hydroxyphenylacetate + 2 H+ + Nicotinamide adenine dinucleotide - reduced in the cytosol. Aldehyde dehydrogenase  4 hydroxyphenylacetaldehyde  NAD (EC 1.2.1.53), encoded by NDLJNA_03637.
- 5-Carboxy-2-oxohept-3-enedioate + H+ → 2-Hydroxyhepta-2-4-dienedioate + CO2 in the cytosol. OPET decarboxylase, encoded by NDLJNA_02763.
Subsystem: Aromatic Acid Breakdown

- 4-Hydroxy-benzyl alcohol + Nicotinamide adenine dinucleotide ⇌ 4-Hydroxybenzaldehyde + H+ + Nicotinamide adenine dinucleotide - reduced in the cytosol. 4 hydroxy benzyl alcohol dehydrogenase, no gene assigned.
Subsystem: Cofactor and Prosthetic Group Biosynthesis, Thiamine Metabolism

- 5-Dehydro-4-deoxy-D-glucarate + H+ → 2 5 Dioxopentanoate + CO2 + H2O in the cytosol. 5 dehydro 4 deoxyglucarate dehydratase   decarboxylating, no gene assigned.
- 2 5 Dioxopentanoate + H2O + Nicotinamide adenine dinucleotide phosphate ⇌ 2-Oxoglutarate + 2 H+ + Nicotinamide adenine dinucleotide phosphate - reduced in the cytosol. Ketoglutarate semialdehyde dehydrogenase, encoded by NDLJNA_01156.
Subsystem: Alternate Carbon, Ascorbate and Aldarate Metabolism

- Alpha-L-Arabinan (3 subunits) + 2 H2O → 3 L-Arabinose in the extracellular space. Alpha-N-arabinofuranosidase, encoded by NDLJNA_04013.
Subsystem: Pentose and glucuronate interconversions

- N-Acetyl-D-glucosamine 6-phosphate ⇌ N-Acetyl-D-glucosamine 1-phosphate in the cytosol. Phosphoacetylglucosamine mutase (EC 5.4.2.3), no gene assigned.
Subsystem: Aminosugars metabolism

- Coenzyme A + H2O → 2 H+ + Pantetheine 4'-phosphate + Adenosine 3',5'-bisphosphate in the cytosol. Acyl Carrier Protein Synthase (EC 3.6.1.-), encoded by NDLJNA_00813.
- D-4'-Phosphopantothenate + CTP + L-Cysteine → N-((R)-4-Phosphopantothenoyl)-L-cysteine + CDP + H+ + Phosphate in the cytosol. Phosphopantothenate-cysteine ligase (EC 6.3.2.5), encoded by NDLJNA_00324.
Subsystem: Vitamins and Cofactor Biosynthesis

- Acyl carrier protein + H2O → Apoprotein + 2 H+ + Pantetheine 4'-phosphate in the cytosol. [acyl-carrier-protein] phosphodiesterase (EC 3.1.4.14), encoded by NDLJNA_00162.
Subsystem: Vitamins & Cofactor Biosynthesis

- R Acetoin + Coenzyme A + Nicotinamide adenine dinucleotide → Acetaldehyde + Acetyl-CoA + H+ + Nicotinamide adenine dinucleotide - reduced in the cytosol. Acetoin dehydrogenase, encoded by NDLJNA_01801 or NDLJNA_02207 or NDLJNA_02567.
Subsystem: Alternate Carbon, Butanediol Metabolism

- 5-amino-1-(5-phospho-D-ribosyl)imidazole + H2O → 4-Amino-5-hydroxymethyl-2-methylpyrimidine + Glycolaldehyde + 0.5 O2 + Phosphate in the cytosol. 4 amino 5 hydroxymethyl 2 methylpyrimidine synthetase, encoded by NDLJNA_01673 or NDLJNA_04653.
Subsystem: Coenzymes and prosthetic groups

- 5-amino-1-(5-phospho-D-ribosyl)imidazole + CO2 ⇌ 5-amino-1-(5-phospho-D-ribosyl)imidazole-4-carboxylate + H+ in the cytosol. Phosphoribosylaminoimidazole carboxylase (EC 4.1.1.21), encoded by NDLJNA_04047 or (NDLJNA_02863 and NDLJNA_02864).
Subsystem: IMP Biosynthesis

- D-Glyceraldehyde + H+ + Nicotinamide adenine dinucleotide phosphate - reduced ⇌ Glycerol + Nicotinamide adenine dinucleotide phosphate in the cytosol. Alcohol dehydrogenase  glycerol  NADP (EC 1.1.1.2, 1.1.1.21, 1.1.1.372, 1.1.1.72), encoded by NDLJNA_03733.
- D-Glyceraldehyde + H2O + Nicotinamide adenine dinucleotide → (R)-Glycerate + 2 H+ + Nicotinamide adenine dinucleotide - reduced in the cytosol. D-Glyceraldehyde dehydrogenase (EC 1.2.1.3), encoded by NDLJNA_01644 or NDLJNA_03637 or NDLJNA_04639.
Subsystem: Glycerolipid metabolism

- Formaldehyde + H2O + Nicotinamide adenine dinucleotide → Formate + 2 H+ + Nicotinamide adenine dinucleotide - reduced in the cytosol. Aldehyde dehydrogenase  formaldehyde  NAD (EC 1.2.1.46), encoded by NDLJNA_03930.
Subsystem: Redox Metabolism

- Acetamide + H2O → Acetate + Ammonium in the cytosol. Acetamidase (EC 3.5.1.4), encoded by NDLJNA_02375.
Subsystem: Alanine, aspartate and glutamate metabolism

- ATP + Propionate (n-C3:0) ⇌ Propionyladenylate + Diphosphate in the cytosol. APAT_1, encoded by NDLJNA_04552.
- Coenzyme A + Propionyladenylate ⇌ AMP + Propanoyl-CoA in the cytosol. PACPT_1, encoded by NDLJNA_04552.
Subsystem: Propanoate metabolism

- L-Arginine + H2O → Ornithine + Urea in the cytosol. Arginase (EC 3.5.3.1), encoded by NDLJNA_03667.
Subsystem: Urea cycle/amino group metabolism

- Cellobiose + H2O → 2 D-Glucose in the periplasm. Beta glucosidase  periplasmic, encoded by NDLJNA_00385.
Subsystem: Cell Envelope Biosynthesis, Cellulose Metabolism

- Acetoacetate + Butanoyl-CoA → Acetoacetyl-CoA + Butyrate (n-C4:0) in the cytosol. BUTCT2, no gene assigned.
- 2 Oxoadipate + Lipoamide + H+ → S-Glutaryldihydrolipoamide + CO2 in the cytosol. OGDE1, encoded by NDLJNA_02050.
Subsystem: Lysine degradation

- 2 Hydrogen peroxide → 2 H2O + O2 in the cytosol. Catalase (EC 1.11.1.21, 1.11.1.6), encoded by NDLJNA_00170 or NDLJNA_03556 or NDLJNA_03939.
- 2 H+ + 2 Superoxide anion → Hydrogen peroxide + O2 in the cytosol. Superoxide dismutase (EC 1.15.1.1), encoded by NDLJNA_00577 or NDLJNA_02145 or NDLJNA_03594.
Subsystem: ROS Detoxification

- Choline + Flavin adenine dinucleotide oxidized → Betaine aldehyde + Flavin adenine dinucleotide reduced in the cytosol. Choline dehydrogenase  FAD dependent (EC 1.1.99.1), no gene assigned.
Subsystem: Other function

- Carbon monoxide + Oxidized ferredoxin + H2O → CO2 + Reduced ferredoxin + 2 H+ in the cytosol. CO2FO, encoded by NDLJNA_03100.
Subsystem: Oxidoreduction of electron transfer metabolites

- Carbon monoxide + 2 Oxidized ferredoxin + H2O ⇌ CO2 + 2 Reduced ferredoxin + 2 H+ in the cytosol. MNXR26399, encoded by NDLJNA_04230.
Subsystem: Carbon metabolism

- Hydrogen cyanide + Thiosulfate → H+ + Sulfite + Thiocyanate in the cytosol. Cyanide sulfurtransferase (EC 2.8.1.1), encoded by NDLJNA_00550.
- Mercaptopyruvate + Sulfite → Pyruvate + Thiosulfate in the cytosol. 3-Mercaptopyruvate:Cyanide Sulfurtransferase, no gene assigned.
Subsystem: Sulfite metabolism

- 2 Ferricytochrome c C42H52FeN8O6S2 [cytosol] + Reduced pyrroloquinoline-quinone [periplasm] → 2 Ferrocytochrome c C42H53FeN8O6S2 [cytosol] + Pyrroloquinoline-quinone [periplasm]. Cytochrome c reductase  pqq dependent, no gene assigned.
- H2O + Phenethylamine + Pyrroloquinoline-quinone → Ammonium + Phenylacetaldehyde + Reduced pyrroloquinoline-quinone in the periplasm. Phenethylamine pqq  oxidoreductase  deaminating, encoded by NDLJNA_04405.
Subsystem: Aromatic Compounds Degradation, Phenylacetyl CoA Catabolom

- 2 H+ + 2 Nicotinamide adenine dinucleotide phosphate - reduced + 2 O2 + Phosphatidylglycerol (dihexadecanoyl, n-C16:0) → 4 H2O + 2 Nicotinamide adenine dinucleotide phosphate + Phosphatidylglycerol (dihexadec-9-enoyl, n-C16:1) in the cytosol. PG160 desaturase  pg C160  pg C161d9, no gene assigned.
Subsystem: Fatty acid biosynthesis

- Dehydroglycine + H2O + H+ → Glyoxylate + Ammonium in the cytosol. Dehydroglycine Hydratase, spontaneous (no gene).
Subsystem: Glyoxylate Metabolism

- N-Carbamoyl-L-aspartate + H+ ⇌ (S)-Dihydroorotate + H2O in the cytosol. DHR_1, no gene assigned.
Subsystem: Pyrimidine metabolism (De novo)

- ATP + Coenzyme A + Octanoate (n-C8:0) → AMP + Octanoyl-CoA (n-C8:0CoA) + Diphosphate in the cytosol. Fatty-acid--CoA ligase (octanoate) (EC 6.2.1.3), no gene assigned.
Subsystem: Fatty acid activation

- Formate + Nicotinamide adenine dinucleotide → CO2 + Nicotinamide adenine dinucleotide - reduced in the cytosol. Formate dehydrogenase (EC 1.2.1.2), encoded by NDLJNA_04668 and NDLJNA_04669.
Subsystem: Methane metabolism

- S Aminomethyldihydrolipoylprotein CH6NS2X + 5,6,7,8-Tetrahydrofolate → Dihydrolipolprotein H2S2X + 5,10-Methylenetetrahydrofolate + Ammonium in the cytosol. Glycine cleavage complex (EC 2.1.2.10), encoded by NDLJNA_00610.
Subsystem: One carbon pool by folate

- Adenosyl cobinamide + GTP ⇌ Adenosyl cobinamide phosphate + GDP + H+ in the cytosol. GDOCBIK, encoded by NDLJNA_03189.
Subsystem: Vitamin B12 and protoheme metabolism

- 5 L Glutamyl L alanine → 5-Oxoproline + L-Alanine in the cytosol. GGLUCT2, no gene assigned.
Subsystem: Membrane Metabolism

- Beta-1,3/1,4-glucan (Barley, n=4, Glc beta1->3,4 Glc) + 3 H2O → 4 D-Glucose in the cytosol. Glucan hydrolysis by beta-1,4- and beta-1,3 glucosidase, encoded by NDLJNA_00255 or NDLJNA_00772 or NDLJNA_01213.
- Beta-1,3/1,4-glucan (Barley, n=6, Glc beta1->3,4 Glc) + 5 H2O → 6 D-Glucose in the cytosol. Glucan hydrolysis by beta-1,4- and beta-1,3 glucosidase, encoded by NDLJNA_00255 or NDLJNA_00772 or NDLJNA_01213.
Subsystem: Glucan Metabolism

- 4-Aminobutanoate [cytosol] + L-Glutamate [extracellular space] ⇌ 4-Aminobutanoate [extracellular space] + L-Glutamate [cytosol]. 4-aminobutyrate/glutamate antiport, no gene assigned.
Subsystem: Putative Transporters

- 2-Oxoglutarate + 2 Reduced ferredoxin + L-Glutamine + 2 H+ → 2 Oxidized ferredoxin + 2 L-Glutamate in the cytosol. Glutamate synthase (ferredoxin), encoded by NDLJNA_00797.
Subsystem: Amino acid metabolism: Alanine, Aspartate and Glutamate metabolism

- Glyoxylate + H+ + Nicotinamide adenine dinucleotide - reduced + Ammonium → Glycine + H2O + Nicotinamide adenine dinucleotide in the cytosol. Gylcine dehydrogenase (deamidating), encoded by NDLJNA_03266.
Subsystem: Photorespiration/Glyoxylate Degredation

- (R)-S-Lactoylglutathione ⇌ Reduced glutathione + Methylglyoxal in the cytosol. Glyoxalase I; Ni-dependent (EC 4.4.1.5), encoded by NDLJNA_03943.
Subsystem: Calvin cycle/Pentose phosphate pathway

- 2 Reduced glutathione + Hydrogen peroxide → Oxidized glutathione + 2 H2O in the cytosol. Glutathione peridoxase (EC 1.11.1.9), encoded by NDLJNA_04462 or NDLJNA_04666.
- 5-Oxoproline + ATP + 2 H2O → ADP + L-Glutamate + H+ + Phosphate in the cytosol. 5-Oxoproline amidohydrolase (ATP-hydrolysing) (ir) (EC 3.5.2.9), no gene assigned.
Subsystem: Glutathione metabolism

- Acetoacetyl-CoA + Acetyl-CoA + H2O → Coenzyme A + H+ + Hydroxymethylglutaryl CoA in the cytosol. Hydroxymethylglutaryl CoA synthase (EC 2.3.3.10), encoded by NDLJNA_02580.
Subsystem: Cholesterol metabolism

- Hydroxymethylglutaryl CoA → Acetoacetate + Acetyl-CoA in the cytosol. Hydroxymethylglutaryl-CoA lyase (EC 4.1.3.4), encoded by NDLJNA_00980.
- 2-C-methyl-D-erythritol 2,4-cyclodiphosphate + Reduced ferredoxin + H+ ⇌ Oxidized ferredoxin + 1-hydroxy-2-methyl-2-(E)-butenyl 4-diphosphate + H2O in the cytosol. MECDPDH4E, no gene assigned.
Subsystem: Terpenoid backbone biosynthesis

- Acetyl-CoA + 20 H+ + 7 Malonyl CoA + 14 Nicotinamide adenine dinucleotide phosphate - reduced → 7 CO2 + 8 Coenzyme A + 6 H2O + Hexadecanoate (n-C16:0) + 14 Nicotinamide adenine dinucleotide phosphate in the cytosol. B-ketoacyl synthetase (palmitate, n-C16:0) (EC 2.3.1.41, 2.3.1.85), encoded by (NDLJNA_02135 and NDLJNA_02848) or (NDLJNA_01541 and NDLJNA_02135 and NDLJNA_04582).
Subsystem: Fatty acid elongation

- 2-Oxoglutarate + L-Lysine ⇌ L 2 Aminoadipate 6 semialdehyde + L-Glutamate in the cytosol. R00457, no gene assigned.
Subsystem: L-alpha-aminoadipic acid (L-AAA) biosynthesis

- D-Lactate + Menaquinone 6 → Menaquinol 6 + Pyruvate in the cytosol. LDH D1, encoded by NDLJNA_01063.
- H+ + Menaquinone 6 + Nicotinamide adenine dinucleotide phosphate - reduced → Menaquinol 6 + Nicotinamide adenine dinucleotide phosphate in the cytosol. NADPHQR, encoded by NDLJNA_03732.
Subsystem: Respiratory chain

- H2O + Laminaribiose → 2 D-Glucose in the cytosol. Laminaribiase, encoded by NDLJNA_00255 or NDLJNA_01213.
Subsystem: Laminarine Metabolism

- 2-C-methyl-D-erythritol 4-phosphate + CTP + H+ → 4-(cytidine 5'-diphospho)-2-C-methyl-D-erythritol + Diphosphate in the cytosol. 2-C-methyl-D-erythritol 4-phosphate cytidylyltransferase, no gene assigned.
Subsystem: Cofactor and Prosthetic Group Biosynthesis, Terpenoid backbone biosynthesis

- L-Methionine ⇌ D-Methionine in the cytosol. METRR, encoded by NDLJNA_02588.
Subsystem: Cysteine and methionine metabolism

- H+ + Nicotinate + 5-Phospho-alpha-D-ribose 1-diphosphate ⇌ Nicotinate D-ribonucleotide + Diphosphate in the cytosol. NAPRTase (rev) (EC 2.4.2.11), encoded by NDLJNA_00735.
Subsystem: Nicotinate and nicotinamide metabolism

- H+ + Ammonia ⇌ Ammonium in the cytosol. Ammomnium proton dissociation, spontaneous (no gene).
Subsystem: Other

- ATP + H2O → ADP + H+ + Phosphate in the cytosol. Nucleoside-triphosphatase (ATP) (EC 3.6.1.15, 3.6.1.3, 3.6.1.5, 3.6.1.8, 3.6.3.1, 3.6.3.10, 3.6.3.11, 3.6.3.12, 3.6.3.14, 3.6.3.15, 3.6.3.16, 3.6.3.17, 3.6.3.18, 3.6.3.19, 3.6.3.2, 3.6.3.20, 3.6.3.21, 3.6.3.22, 3.6.3.23, 3.6.3.24, 3.6.3.25, 3.6.3.26, 3.6.3.27, 3.6.3.28, 3.6.3.29, 3.6.3.3, 3.6.3.30, 3.6.3.31, 3.6.3.32, 3.6.3.33, 3.6.3.34, 3.6.3.35, 3.6.3.36, 3.6.3.37, 3.6.3.38, 3.6.3.39, 3.6.3.4, 3.6.3.40, 3.6.3.41, 3.6.3.42, 3.6.3.43, 3.6.3.44, 3.6.3.46, 3.6.3.47, 3.6.3.48, 3.6.3.49, 3.6.3.5, 3.6.3.50, 3.6.3.51, 3.6.3.52, 3.6.3.53, 3.6.3.54, 3.6.3.6, 3.6.3.7, 3.6.3.8, 3.6.3.9, 3.6.4.1, 3.6.4.10, 3.6.4.11, 3.6.4.12, 3.6.4.13, 3.6.4.2, 3.6.4.3, 3.6.4.4, 3.6.4.5, 3.6.4.6, 3.6.4.7, 3.6.4.8, 3.6.4.9), encoded by NDLJNA_00537 or NDLJNA_02706.
- ATP + H2O → ADP + H+ + Phosphate in the cytosol. ATP maintenance requirement (EC 3.6.1.15, 3.6.1.3, 3.6.1.5), no gene assigned.
Subsystem: Biomass and maintenance functions

- Nitrate + Reduced thioredoxin → H2O + Nitrite + Oxidized thioredoxin in the cytosol. NTRARz, encoded by NDLJNA_01076.
Subsystem: Nitrite metabolism

- (S)-3-Methyl-2-oxopentanoate + Coenzyme A + 4 H+ + Nicotinamide adenine dinucleotide → CO2 + 2-methylbutanoyl-CoA + Nicotinamide adenine dinucleotide - reduced in the cytosol. OIVD2E, no gene assigned.
Subsystem: Stickland Reaction

- Ornithine → D-Ornithine in the cytosol. ORNR, encoded by NDLJNA_02588.
Subsystem: D-Arginine and D-ornithine metabolism

- Dihydrosirohydrochlorin + Nicotinamide adenine dinucleotide phosphate → H+ + Nicotinamide adenine dinucleotide phosphate - reduced + Sirohydrochlorin in the cytosol. PC2DHG, encoded by NDLJNA_03705.
Subsystem: Porphyrin and chlorophyll metabolism

- Bicarbonate + Phosphoenolpyruvate → Oxaloacetate + Phosphate in the cytosol. Phosphoenolpyruvate carboxylase, encoded by NDLJNA_04492.
Subsystem: Pyruvate metabolism/TCA Reactions

- O2 + L-Phenylalanine + Tetrahydromonapterin → Dihydromonapterin + H2O + L-Tyrosine in the cytosol. L Phenylalanine tetrahydrobiopterinoxygen oxidoreductase  Tetrahydromonapterin, encoded by NDLJNA_01325.
Subsystem: Aromatic Compounds Degradation, Homogentisate pathway

- D-4'-Phosphopantothenate + ATP + L-Cysteine → N-((R)-4-Phosphopantothenoyl)-L-cysteine + AMP + H+ + Diphosphate in the cytosol. 4'-Phosphopantothenate:L-cysteine ligase (EC 6.3.2.5), encoded by NDLJNA_00324.
Subsystem: CoA Biosynthesis

- ATP + Glycine + 5-Phospho-beta-D-ribosylamine ⇌ ADP + N1-(5-Phospho-D-ribosyl)glycinamide + H+ + Phosphate in the cytosol. Phosphoribosylamine---glycine ligase (EC 6.3.4.13), encoded by NDLJNA_02235.
Subsystem: Purine metabolism (De novo)

- Alpha-D-Ribose 5-phosphate + Uracil → H2O + Pseudouridine 5 phosphate in the cytosol. Pseudouridylate synthase, no gene assigned.
Subsystem: Translation

- 2 Hydrogen peroxide + Pyridoxamine → 2 H2O + Ammonium + 0.5 O2 + Pyridoxal in the cytosol. Pyridoxal oxidase (EC 1.4.3.5), encoded by NDLJNA_03848.
Subsystem: Pyridoxine Metabolism

- ATP [cytosol] + H2O [cytosol] + Siroheme [periplasm] → ADP [cytosol] + H+ [cytosol] + Phosphate [cytosol] + Siroheme [cytosol]. Siroheme transport via ABC system  periplasm to cytosol, encoded by NDLJNA_03193.
Subsystem: Transport, ABC system

- D-Fructose 6-phosphate + UDPglucose → H+ + Sucrose 6-phosphate + UDP in the cytosol. Sucrose phosphate synthase (EC 2.4.1.14), encoded by NDLJNA_04373.
Subsystem: Glycogen and sucrose metabolism

- H2O + UDP-N-acetyl-D-glucosamine ⇌ N-Acetyl-D-mannosamine + H+ + UDP in the cytosol. UDP-N-acetyl-D-glucosamine 2-epimerase (Hydrolysis) (EC 3.2.1.183, 5.1.3.14, 5.1.3.7), encoded by NDLJNA_03211.
- UDP-N-acetyl-D-glucosamine ⇌ UDP-N-acetyl-D-galactosamine in the cytosol. UDP-N-acetylglucosamine 4-epimerase (EC 5.1.3.2, 5.1.3.7), encoded by NDLJNA_01542 or NDLJNA_02959 or NDLJNA_03211.
Subsystem: Aminosugar metabolism

- Zinc [extracellular space] → Zinc [cytosol]. Cation Diffusion Facilitator (Cdf) Tcdb:2.A.4.2.3, encoded by NDLJNA_03052 or NDLJNA_03147.
Subsystem: Channel-type facilitator